Gut microbiome atlas model msp_1456c: Folate biosynthesis
Organism: Porphyromonas endodontalis (metagenomic species pangenome msp_1456c)
6 reactions.
The model file names no subsystems; reactions are grouped by the subsystem or pathway that their identifiers have in BiGG, VMH, KEGG or MetaCyc, so a group may be only a fragment of its pathway.

- L-Glutamine + Chorismate → L-Glutamate + ADC in the cytosol. chorismate:L-glutamine aminotransferase (EC 2.6.1.85), no gene assigned.
- ATP + L-Glutamate + Tetrahydrofolate → ADP + Phosphate + H+ + THF-L-glutamate in the cytosol. Tetrahydrofolate:L-glutamate gamma-ligase (ADP-forming) (EC 6.3.2.17), no gene assigned.
- ATP + L-Glutamate + Dihydropteroate → ADP + Phosphate + H+ + Dihydrofolate in the cytosol. 7,8-dihydropteroate:L-glutamate ligase (ADP-forming) (EC 6.3.2.12, 6.3.2.17), no gene assigned.
- ABEE + 6-hydroxymethyl dihydropterin → H2O + Dihydropteroate in the cytosol. 2-Amino-4-hydroxy-6-hydroxymethyl-7,8-dihydropteridine:4- (EC 2.5.1.15), no gene assigned.
- ATP + 6-hydroxymethyl dihydropterin → AMP + 2-Amino-4-hydroxy-6-hydroxymethyl-7-8-dihydropteridinediphosphate in the cytosol. ATP:2-amino-4-hydroxy-6-hydroxymethyl-7,8-dihydropteridine (EC 2.7.6.3), no gene assigned.
- ABEE + 2-Amino-4-hydroxy-6-hydroxymethyl-7-8-dihydropteridinediphosphate → PPi + Dihydropteroate in the cytosol. 2-Amino-4-hydroxy-6-hydroxymethyl-7,8-dihydropteridine- (EC 2.5.1.15), no gene assigned.